A KEGG organism pathway
Organism: Bradyrhizobium sp. 62B (Prokaryotes > Bacteria > Alphaproteobacteria > Bradyrhizobium)
The steps and any description are KEGG's general ones. This genome's genes are matched to them by orthology.
Only part of this genome's gene assignments is listed here.

[Reaction sequence 1 (genes listed for only part of it)]
1) Glycine => L-Serine. 5,10-Methylenetetrahydrofolate + Glycine + H2O <=> Tetrahydrofolate + L-Serine (R00945, EC 2.1.2.1). Catalysed by glycine hydroxymethyltransferase: glyA (ML401_13940).
2) L-Serine => Hydroxypyruvate. L-Serine + Glyoxylate <=> Hydroxypyruvate + Glycine (R00588, EC 2.6.1.45). Catalysed by alanine-glyoxylate transaminase / serine-glyoxylate transaminase / serine-pyruvate transaminase: ML401_23230, ML401_23240.
3) Hydroxypyruvate => D-Glycerate. Reaction R01388.
4) D-Glycerate => 2-Phospho-D-glycerate. Reaction R08572.
5) 2-Phospho-D-glycerate <=> Phosphoenolpyruvate. 2-Phospho-D-glycerate <=> Phosphoenolpyruvate + H2O (R00658, EC 4.2.1.11). Catalysed by enolase 1/2/3: eno (ML401_15010).
6) Phosphoenolpyruvate => Oxaloacetate. Orthophosphate + Oxaloacetate <=> H2O + Phosphoenolpyruvate + CO2 (R00345, EC 4.1.1.31). Catalysed by phosphoenolpyruvate carboxylase: ppc (ML401_10120).
7) Oxaloacetate => (S)-Malate. (S)-Malate + NAD+ <=> Oxaloacetate + NADH + H+ (R00342, EC 1.1.1.37). Catalysed by malate dehydrogenase: mdh (ML401_00935).
8) (S)-Malate => L-Malyl-CoA. Reaction R01256.
9) L-Malyl-CoA => Glyoxylate. L-Malyl-CoA <=> Acetyl-CoA + Glyoxylate (R00473, EC 4.1.3.24). Catalysed by malyl-CoA/(S)-citramalyl-CoA lyase: ML401_05185.
10) Glyoxylate => Glycine. Reaction R00588 (ML401_23230, ML401_23240), as in step 2 of reaction sequence 1.

[Further reactions]
- Acetate <=> Acetyl phosphate. ATP + Acetate <=> ADP + Acetyl phosphate (R00315, EC 2.7.2.1). Catalysed by acetate kinase: ML401_07845.
- Acetate <=> Acetyl-CoA. ATP + Acetate + CoA <=> AMP + Diphosphate + Acetyl-CoA (R00235, EC 6.2.1.1). Catalysed by acetyl-CoA synthetase: acs (ML401_00315), ML401_05295, ML401_13055.
- (2R)-3-Sulfolactate => 3-Sulfopyruvate. (2R)-3-Sulfolactate + NAD+ <=> 3-Sulfopyruvate + NADH + H+ (R07136, EC 1.1.1.37). Catalysed by malate dehydrogenase: mdh.
- Glycerone phosphate <=> D-Fructose 1,6-bisphosphate. D-Fructose 1,6-bisphosphate <=> Glycerone phosphate + D-Glyceraldehyde 3-phosphate (R01068, EC 4.1.2.13). Catalysed by fructose-bisphosphate aldolase, class II: fba (ML401_08210), fba (ML401_29950).
- D-Fructose 1,6-bisphosphate => D-Fructose 6-phosphate. D-Fructose 1,6-bisphosphate + H2O <=> D-Fructose 6-phosphate + Orthophosphate (R00762, EC 3.1.3.11). Catalysed by fructose-1,6-bisphosphatase II / sedoheptulose-1,7-bisphosphatase: glpX (ML401_17135).
- O-Phospho-L-serine => L-Serine. O-Phospho-L-serine + H2O <=> L-Serine + Orthophosphate (R00582, EC 3.1.3.3). Catalysed by phosphoserine phosphatase: serB (ML401_26500).
- L-Serine => 5,10-Methylenetetrahydromethanopterin. L-Serine + 5,6,7,8-Tetrahydromethanopterin <=> 5,10-Methylenetetrahydromethanopterin + Glycine + H2O (R09099, EC 2.1.2.1). Catalysed by glycine hydroxymethyltransferase: glyA.
- Formate => CO2. Formate + NAD+ <=> H+ + CO2 + NADH (R00519, EC 1.17.1.9). Catalysed by formate dehydrogenase major subunit: fdhF (ML401_06495), fdhF (ML401_11065); formate dehydrogenase subunit gamma: ML401_11075.
- Formaldehyde <=> S-(Hydroxymethyl)glutathione. Glutathione + Formaldehyde <=> S-(Hydroxymethyl)glutathione (R06982, EC 4.4.1.22). Catalysed by S-(hydroxymethyl)glutathione synthase: gfa (ML401_25090).
- S-Formylglutathione => Formate. S-Formylglutathione + H2O <=> Formate + Glutathione (R00527, EC 3.1.2.12). Catalysed by S-formylglutathione hydrolase: fghA (ML401_24935).

Name of this pathway: Methane metabolism - Bradyrhizobium sp. 62B
KEGG pathway bray00680
Class: Metabolism > Energy metabolism
